One subsystem of 1950427.0 (lanl/friendlyNets), a genome-scale metabolic model of Bacteroidales bacterium UBA1745: 5 reactions and 10 genes.
The model file names no subsystems; reactions are grouped by the subsystem or pathway that their identifiers have in BiGG, VMH, KEGG or MetaCyc, so a group may be only a fragment of its pathway.

1. myo-Inositol:NAD+ 2-oxidoreductase, EC 1.1.1.18
   L-Inositol + NAD <=> 2-Inosose + NADH + H+  (cytosol)
   Genes: MDA3822951.1 or MDA3823796.1 or MDA3824064.1 or MDA3822290.1 or MDA3823928.1 or MDA3822206.1

2. dTTP:alpha-D-glucose-1-phosphate thymidylyltransferase, EC 2.7.7.24
   Glucose-1-phosphate + TTP => PPi + dTDPglucose  (cytosol)
   Genes: MDA3821762.1

3. dTDPglucose 4,6-hydro-lyase, EC 4.2.1.46
   dTDPglucose => H2O + dTDP-4-oxo-6-deoxy-D-glucose  (cytosol)
   Genes: MDA3821669.1 or MDA3821082.1

4. dTDP-4-dehydro-6-deoxy-D-glucose 3,5-epimerase, EC 5.1.3.13
   dTDP-4-oxo-6-deoxy-D-glucose <=> dTDP-4-oxo-L-rhamnose  (cytosol)
   Genes: MDA3821761.1

5. dTDP-6-deoxy-L-mannose:NADP+ 4-oxidoreductase, EC 1.1.1.133
   NADPH + H+ + dTDP-4-oxo-L-rhamnose => NADP + dTDP-rhamnose  (cytosol)

Genes: MDA3821761.1, MDA3821669.1, MDA3821082.1, MDA3822951.1, MDA3823796.1, MDA3824064.1, MDA3822290.1, MDA3823928.1, MDA3822206.1, MDA3821762.1

Subsystem: Streptomycin biosynthesis